Phospholipid Biosynthesis CL(14:0/16:0/14:0/16:1(9Z)) (SMP0575875, PW610039)

Organism: Escherichia coli (strain UTI89 / UPEC)
Category: Metabolite Pathway / Metabolic
Propagated by homology from SMP0001885

Summary
Phospholipids are membrane components in E. coli. The major phospholipids of E. coli are phosphatidylethanolamine, phosphatidylglycerol, and cardiolipin. All phospholipids contain sn-glycerol-3-phosphate esterified with fatty acids at the sn-1 and sn-2 positions. The reaction starts from a glycerone phosphate (dihydroxyacetone phosphate) produced in glycolysis. The glycerone phosphate is transformed into an sn-glycerol 3-phosphate (glycerol 3 phosphate) by NADPH-driven glycerol-3-phosphate dehydrogenase. sn-Glycerol 3-phosphate is transformed to a 1-acyl-sn-glycerol 3-phosphate (lysophosphatidic acid). This can be achieved by an sn-glycerol-3-phosphate acyltransferase that interacts either with a long-chain acyl-CoA or with an acyl-[acp]. The 1-acyl-sn-glycerol 3-phosphate is transformed into a 1,2-diacyl-sn-glycerol 3-phosphate (phosphatidic acid) through a 1-acylglycerol-3-phosphate O-acyltransferase. This compound is then converted into a CPD-diacylglycerol through a CTP phosphatidate cytididyltransferase. CPD-diacylglycerol can be transformed either into an L-1-phosphatidylserine or an L-1-phosphatidylglycerol-phosphate through a phosphatidylserine synthase or a phosphatidylglycerophosphate synthase, respectively. The L-1-phosphatidylserine transforms into L-1-phosphatidylethanolamine through a phosphatidylserine decarboxylase. On the other hand, L-1-phosphatidylglycerol-phosphate gets transformed into an L-1-phosphatidyl-glycerol through a phosphatidylglycerophosphatase. These 2 products combine to produce a cardiolipin and an ethanolamine. The L-1 phosphatidyl-glycerol can also interact with cardiolipin synthase resulting in a glycerol and a cardiolipin.

References
PMID 16585510